AGORA2 Escherichia coli MP021552 12: Fluorobenzoate degradation
Organism: Escherichia coli MP021552 12
3 reactions and 1 gene.

1. 3-fluorocyclohexadiene-cis,cis-1,2-diol-1-carboxylate:NAD+oxidoreductase (decarboxylating)
   3-Fluorocyclohexadiene-cis,cis-1,2-diol-1-carboxylate + Nicotinamide adenine dinucleotide -> 3-Fluorocatechol + Carbon dioxide + Nicotinamide adenine dinucleotide - reduced  (cytosol)
   Genes: WP_000347664.1

2. 4-fluorocyclohexadiene-cis,cis-1,2-diol-1-carboxylate:NAD+oxidoreductase (decarboxylating)
   4-Fluorocyclohexadiene-cis,cis-1,2-diol-1-carboxylate + Nicotinamide adenine dinucleotide <-> 4-Fluorocatechol + Carbon dioxide + Nicotinamide adenine dinucleotide - reduced  (cytosol)
   Genes: WP_000347664.1

3. 5-Fluorocyclohexadiene-cis,cis-1,2-diol-1-carboxylate:NAD+oxidoreductase (decarboxylating)
   5-Fluorocyclohexadiene-cis,cis-1,2-diol-1-carboxylate + Nicotinamide adenine dinucleotide <-> 4-Fluorocatechol + Carbon dioxide + Nicotinamide adenine dinucleotide - reduced  (cytosol)
   Genes: WP_000347664.1